One subsystem of MGYG000317366.gff (ParkinsonLab/ChickenGIT_modeling), a genome-scale metabolic model of an organism or community that the file does not name: 53 reactions and 7 genes.

reaction | equation | compartment | EC | gene rule | PMID
Dodecanoyl-[acyl-carrier protein]:malonyl-CoA C-acyltransferase(decarboxylating, oxoacyl- and enoyl-reducing) | H+ + NADH + (2E)-Dodecenoyl-[acp] → NAD + Dodecanoyl-ACP | cytosol | 2.3.1.85, 2.3.1.86 | MGYG000317366_28_10583_11518 or MGYG000317366_28_11744_12394 or MGYG000317366_28_18469_19221 | -
dodecanoyl-[acyl-carrier-protein]:malonyl-[acyl-carrier-protein] C-acyltransferase (decarboxylating) | H+ + Dodecanoyl-ACP + Malonyl-acyl-carrierprotein- → CO2 + 3-oxotetradecanoyl-acp + ACP | cytosol | 2.3.1.179, 2.3.1.41 | MGYG000317366_28_10583_11518 or MGYG000317366_28_11744_12394 or MGYG000317366_28_12685_13908 or MGYG000317366_28_9512_10429 | -
Dodecanoyl-[acyl-carrier-protein] hydrolase | H2O + Dodecanoyl-ACP → H+ + ACP + ddca | cytosol | 3.1.2.21 | MGYG000317366_7_43191_45407 | -
(3R)-3-Hydroxybutanoyl-[acyl-carrier-protein] hydro-lyase | (R)-3-Hydroxybutanoyl-[acyl-carrier protein] → H2O + But-2-enoyl-[acyl-carrier protein] | cytosol | 4.2.1.59, 4.2.1.58, 4.2.1.60, 4.2.1.61 | - | -
Butyryl-[acyl-carrier protein]:malonyl-CoA C-acyltransferase(decarboxylating, oxoacyl- and enoyl-reducing) | H+ + NADH + But-2-enoyl-[acyl-carrier protein] → NAD + Butyryl-ACP | cytosol | 2.3.1.85, 2.3.1.86 | MGYG000317366_28_10583_11518 or MGYG000317366_28_11744_12394 or MGYG000317366_28_18469_19221 | -
butyryl-[acyl-carrier protein]:malonyl-[acyl-carrier-protein] C-acyltransferase (decarboxylating) | H+ + Butyryl-ACP + Malonyl-acyl-carrierprotein- → CO2 + 3-Oxohexanoyl-[acp] + ACP | cytosol | 2.3.1.179, 2.3.1.41 | MGYG000317366_28_10583_11518 or MGYG000317366_28_11744_12394 or MGYG000317366_28_12685_13908 or MGYG000317366_28_9512_10429 | -
Butyryl-[acyl-carrier protein]:malonyl-CoA C-acyltransferase(decarboxylating, oxoacyl- and enoyl-reducing and thioester-hydrolysing) | H+ + NADPH + But-2-enoyl-[acyl-carrier protein] → NADP + Butyryl-ACP | cytosol | 1.3.1.39, 1.3.1.10 | MGYG000317366_28_18472_19221 | -
3-hydroxyacyl-[acyl-carrier-protein] dehydratase (n-C4:0) | (R)-3-Hydroxyacyl-[acyl-carrier protein] ⇌ H2O + But-2-enoyl-[acyl-carrier protein] | cytosol | 4.2.1.59, 4.2.1.58, 4.2.1.60, 4.2.1.61 | - | -
(3R)-3-Hydroxybutanoyl-[acyl-carrier-protein] hydro-lyase | D-3-Hydroxyhexanoyl-[acp] ⇌ H2O + (2E)-Hexenoyl-[acp] | cytosol | 2.3.1.85, 2.3.1.86 | MGYG000317366_28_10583_11518 or MGYG000317366_28_11744_12394 | -
Hexanoyl-[acyl-carrier protein]:malonyl-CoA C-acyltransferase(decarboxylating, oxoacyl- and enoyl-reducing) | H+ + NADH + (2E)-Hexenoyl-[acp] → NAD + Hexanoyl-ACP | cytosol | 2.3.1.85, 2.3.1.86 | MGYG000317366_28_10583_11518 or MGYG000317366_28_11744_12394 or MGYG000317366_28_18469_19221 | -
hexanoyl-[acyl-carrier protein]:malonyl-[acyl-carrier-protein] C-acyltransferase (decarboxylating) | H+ + Hexanoyl-ACP + Malonyl-acyl-carrierprotein- → CO2 + 3-oxooctanoyl-acp + ACP | cytosol | 2.3.1.179, 2.3.1.41 | MGYG000317366_28_10583_11518 or MGYG000317366_28_11744_12394 or MGYG000317366_28_12685_13908 or MGYG000317366_28_9512_10429 | -
Hexanoyl-[acyl-carrier protein]:oxoacyl- and enoyl-reducing and thioester-hydrolysing) | H+ + NADPH + (2E)-Hexenoyl-[acp] → NADP + Hexanoyl-ACP | cytosol | 2.3.1.86, 2.3.1.85 | MGYG000317366_28_11744_12394 or MGYG000317366_28_18472_19221 | -
(3R)-3-Hydroxypalmitoyl-[acyl-carrier-protein] hydro-lyase | R-3-hydroxypalmitoyl-acyl-carrierprotein- ⇌ H2O + (2E)-Hexadecenoyl-[acp] | cytosol | 2.3.1.85, 2.3.1.86 | MGYG000317366_28_10583_11518 or MGYG000317366_28_11744_12394 | -
Hexadecanoyl-[acyl-carrier protein]:malonyl-CoA C-acyltransferase(decarboxylating, oxoacyl- and enoyl-reducing) | H+ + NADH + (2E)-Hexadecenoyl-[acp] → NAD + hexadecanoyl-acp | cytosol | 2.3.1.85, 2.3.1.86 | MGYG000317366_28_10583_11518 or MGYG000317366_28_11744_12394 or MGYG000317366_28_18469_19221 | -
Hexadecanoyl-[acyl-carrier protein:malonyl-CoA C-acyltransferase(decarboxylating, oxoacyl- and enoyl-reducing and thioester-hydrolysing) | H+ + NADPH + (2E)-Hexadecenoyl-[acp] → NADP + hexadecanoyl-acp | cytosol | 2.3.1.86, 2.3.1.85 | MGYG000317366_28_11744_12394 or MGYG000317366_28_18472_19221 | -
trans hexadecenoyl-[acp] reductase | H+ + NADH + (2E)-Hexadecenoyl-[acp] → NAD + Palmitoyl-ACP | cytosol | 1.3.1.9 | MGYG000317366_28_18469_19221 | -
trans hexadecenoyl-[acp] reductase (NADPH, B-specific) | H+ + NADPH + (2E)-Hexadecenoyl-[acp] ⇌ NADP + Palmitoyl-ACP | cytosol | 1.3.1.10, 1.3.1.104, 1.3.1.39 | MGYG000317366_28_18472_19221 | -
(3R)-3-Hydroxybutanoyl-[acyl-carrier-protein] hydro-lyase | (R)-3-Hydroxydecanoyl-[acyl-carrier protein] ⇌ H2O + (2E)-Decenoyl-[acp] | cytosol | 2.3.1.85, 2.3.1.86 | MGYG000317366_28_10583_11518 or MGYG000317366_28_11744_12394 | -
Decanoyl-[acyl-carrier protein]:malonyl-CoA C-acyltransferase(decarboxylating, oxoacyl- and enoyl-reducing) | H+ + NADH + (2E)-Decenoyl-[acp] → NAD + Decanoyl-ACP | cytosol | 2.3.1.85, 2.3.1.86 | MGYG000317366_28_10583_11518 or MGYG000317366_28_11744_12394 or MGYG000317366_28_18469_19221 | -
Decanoyl-[acyl-carrier protein]:malonyl-[acyl-carrier-protein] C-acyltransferase (decarboxylating) | H+ + Decanoyl-ACP + Malonyl-acyl-carrierprotein- → CO2 + 3-oxododecanoyl-acp + ACP | cytosol | 2.3.1.179, 2.3.1.41 | MGYG000317366_28_10583_11518 or MGYG000317366_28_11744_12394 or MGYG000317366_28_12685_13908 or MGYG000317366_28_9512_10429 | -
fatty-acyl-ACP hydrolase | H2O + Decanoyl-ACP → H+ + ACP + Decanoate | cytosol | 3.1.2.14 | - | -
Decanoyl-[acyl-carrier protein]:malonyl-CoA C-acyltransferase(decarboxylating, oxoacyl- and enoyl-reducing and thioester-hydrolysing) | H+ + NADPH + (2E)-Decenoyl-[acp] → NADP + Decanoyl-ACP | cytosol | 2.3.1.86, 2.3.1.85 | MGYG000317366_28_11744_12394 or MGYG000317366_28_18472_19221 | -
(3R)-3-Hydroxybutanoyl-[acyl-carrier-protein] hydro-lyase | (R)-3-Hydroxyoctanoyl-[acyl-carrier protein] → H2O + (2E)-Octenoyl-[acp] | cytosol | 2.3.1.85, 2.3.1.86 | MGYG000317366_28_10583_11518 or MGYG000317366_28_11744_12394 | -
Octanoyl-[acyl-carrier protein]:malonyl-CoA C-acyltransferase(decarboxylating, oxoacyl- and enoyl-reducing) | H+ + NADH + (2E)-Octenoyl-[acp] → NAD + Octanoyl-ACP | cytosol | 2.3.1.85, 2.3.1.86 | MGYG000317366_28_10583_11518 or MGYG000317366_28_11744_12394 or MGYG000317366_28_18469_19221 | -
Octanoyl-[acyl-carrier protein]:malonyl-[acyl-carrier-protein] C-acyltransferase (decarboxylating) | H+ + Octanoyl-ACP + Malonyl-acyl-carrierprotein- → CO2 + 3-oxodecanoyl-acp + ACP | cytosol | 2.3.1.179, 2.3.1.41 | MGYG000317366_28_10583_11518 or MGYG000317366_28_11744_12394 or MGYG000317366_28_12685_13908 or MGYG000317366_28_9512_10429 | -
fatty-acyl-ACP hydrolase | H2O + Octanoyl-ACP → H+ + ACP + octanoate | cytosol | 3.1.2.14 | - | -
Octanoyl-[acyl-carrier protein]:malonyl-CoA C-acyltransferase(decarboxylating, oxoacyl- and enoyl-reducing and thioester-hydrolysing) | H+ + NADPH + (2E)-Octenoyl-[acp] → NADP + Octanoyl-ACP | cytosol | 2.3.1.86, 2.3.1.85 | MGYG000317366_28_11744_12394 or MGYG000317366_28_18472_19221 | -
(3R)-3-Hydroxypalmitoyl-[acyl-carrier-protein] hydro-lyase | HMA ⇌ H2O + (2E)-Tetradecenoyl-[acp] | cytosol | 2.3.1.85, 2.3.1.86 | MGYG000317366_28_10583_11518 or MGYG000317366_28_11744_12394 | -
Tetradecanoyl-[acyl-carrier protein]:malonyl-CoA C-acyltransferase(decarboxylating, oxoacyl- and enoyl-reducing) | H+ + NADH + (2E)-Tetradecenoyl-[acp] → NAD + Myristoyl-ACP | cytosol | 2.3.1.85, 2.3.1.86 | MGYG000317366_28_10583_11518 or MGYG000317366_28_11744_12394 or MGYG000317366_28_18469_19221 | -
Tetradecanoyl-[acyl-carrier protein]:malonyl-[acyl-carrier-protein] C-acyltransferase (decarboxylating) | H+ + Myristoyl-ACP + Malonyl-acyl-carrierprotein- → CO2 + 3-oxohexadecanoyl-acp + ACP | cytosol | 2.3.1.179, 2.3.1.41 | MGYG000317366_28_10583_11518 or MGYG000317366_28_11744_12394 or MGYG000317366_28_12685_13908 or MGYG000317366_28_9512_10429 | -
fatty-acyl-ACP hydrolase | H2O + Myristoyl-ACP → H+ + ACP + Myristic acid | cytosol | 3.1.2.14 | - | -
Tetradecanoyl-[acyl-carrier protein]:malonyl-CoA C-acyltransferase(decarboxylating, oxoacyl- and enoyl-reducing and thioester-hydrolysing) | H+ + NADPH + (2E)-Tetradecenoyl-[acp] → NADP + Myristoyl-ACP | cytosol | 2.3.1.86, 2.3.1.85 | MGYG000317366_28_11744_12394 or MGYG000317366_28_18472_19221 | -
Acyl-[acyl-carrier-protein]:malonyl-[acyl-carrier-protein] C-acyltransferase (decarboxylating) | H+ + Malonyl-acyl-carrierprotein- + Acetyl-ACP → CO2 + Acetoacetyl-ACP + ACP | cytosol | 2.3.1.179, 2.3.1.41 | MGYG000317366_28_10583_11518 or MGYG000317366_28_11744_12394 or MGYG000317366_28_12685_13908 or MGYG000317366_28_9512_10429 | -
Dodecanoyl-[acyl-carrier protein]: malonyl-CoA C-acyltransferase(decarboxylating, oxoacyl- and enoyl-reducing and thioester-hydrolysing) | H+ + NADPH + (2E)-Dodecenoyl-[acp] → NADP + Dodecanoyl-ACP | cytosol | 2.3.1.86, 2.3.1.85 | MGYG000317366_28_11744_12394 or MGYG000317366_28_18472_19221 | -
acyl-[acyl-carrier-protein]:NAD+ oxidoreductase | H+ + NADH + trans-2,3-Dehydroacyl-[acyl-carrier protein] → NAD + Acyl-[acyl-carrier protein] | cytosol | 1.3.1.9 | MGYG000317366_28_18469_19221 | -
Acyl-[acyl-carrier protein]:NADP+ oxidoreductase (A-specific) | H+ + NADPH + trans-2,3-Dehydroacyl-[acyl-carrier protein] → NADP + Acyl-[acyl-carrier protein] | cytosol | 1.3.1.10, 1.3.1.104, 1.3.1.39 | MGYG000317366_28_18472_19221 | -
(3R)-3-Hydroxypalmitoyl-[acyl-carrier protein] hydro-lyase | R-3-hydroxypalmitoyl-acyl-carrierprotein- ⇌ H2O + 2-Hexadecenoyl-[acyl-carrier protein] | cytosol | 4.2.1.59, 4.2.1.58, 4.2.1.60, 4.2.1.61 | - | -
rxn07579 | H+ + NADH + (2E)-Octadecenoyl-[acp] → NAD + Stearoyl-[acyl-carrier protein] | cytosol | 1.3.1.9 | MGYG000317366_28_18469_19221 | -
RXN-9548 | H2O + Stearoyl-[acyl-carrier protein] → H+ + ACP + ocdca | cytosol | 3.1.2.14 | - | -
3-hydroxyacyl-[acyl-carrier-protein] dehydratase (n-C12:1) | (R)-3-hydroxy-cis-dodec-5-enoyl-[acyl-carrier protein] → H2O + trans-3-cis-5-dodecenoyl-[acyl-carrier protein] | cytosol | 4.2.1.59, 4.2.1.58, 4.2.1.60, 4.2.1.61 | - | -
enoyl-[acyl-carrier-protein] reductase (NADH) (n-C12:1) | H+ + NADH + trans-3-cis-5-dodecenoyl-[acyl-carrier protein] ⇌ NAD + cis-dodec-5-enoyl-[acyl-carrier protein] | cytosol | 1.3.1.9 | MGYG000317366_28_18469_19221 | -
enoyl-[acyl-carrier-protein] reductase (NADPH) (n-C12:1) | H+ + NADPH + trans-3-cis-5-dodecenoyl-[acyl-carrier protein] ⇌ NADP + cis-dodec-5-enoyl-[acyl-carrier protein] | cytosol | 1.3.1.39, 1.3.1.10 | MGYG000317366_28_18472_19221 | -
3-hydroxyacyl-[acyl-carrier-protein] dehydratase (n-C14:1) | (R)-3-hydroxy-cis-myristol-7-eoyl-[acyl-carrier protein] → H2O + trans-3-cis-7-myristoleoyl-[acyl-carrier protein] | cytosol | 4.2.1.59, 4.2.1.58, 4.2.1.60, 4.2.1.61 | - | -
enoyl-[acyl-carrier-protein] reductase (NADH) (n-C14:1) | H+ + NADH + trans-3-cis-7-myristoleoyl-[acyl-carrier protein] ⇌ NAD + Tetradecenoyl-ACP | cytosol | 1.3.1.9 | MGYG000317366_28_18469_19221 | -
enoyl-[acyl-carrier-protein] reductase (NADPH) (n-C14:1) | H+ + NADPH + trans-3-cis-7-myristoleoyl-[acyl-carrier protein] ⇌ NADP + Tetradecenoyl-ACP | cytosol | 1.3.1.39, 1.3.1.10 | MGYG000317366_28_18472_19221 | -
3-hydroxyacyl-[acyl-carrier-protein] dehydratase (n-C16:1) | (R)-3-hydroxy-cis-palm-9-eoyl-[acyl-carrier protein] → H2O + trans-3-cis-9-palmitoleoyl-[acyl-carrier protein] | cytosol | 4.2.1.59, 4.2.1.58, 4.2.1.60, 4.2.1.61 | - | -
enoyl-[acyl-carrier-protein] reductase (NADH) (n-C16:1) | H+ + NADH + trans-3-cis-9-palmitoleoyl-[acyl-carrier protein] ⇌ NAD + Hexadecenoyl-ACP | cytosol | 1.3.1.9 | MGYG000317366_28_18469_19221 | -
enoyl-[acyl-carrier-protein] reductase (NADPH) (n-C16:1) | H+ + NADPH + trans-3-cis-9-palmitoleoyl-[acyl-carrier protein] ⇌ NADP + Hexadecenoyl-ACP | cytosol | 1.3.1.39, 1.3.1.10 | MGYG000317366_28_18472_19221 | -
3-hydroxyacyl-[acyl-carrier-protein] dehydratase (n-C18:0) | R-3-Hydroxyoctadecanoyl-acyl-carrierprotein- → H2O + trans-octadec-2-enoyl-[acyl-carrier protein] | cytosol | 4.2.1.59, 4.2.1.58, 4.2.1.60, 4.2.1.61 | - | -
3-hydroxyacyl-[acyl-carrier-protein] dehydratase (n-C18:1) | (R)-3-hydroxy-cis-vacc-11-enoyl-[acyl-carrier protein] → H2O + trans-3-cis-11-vacceoyl-[acyl-carrier protein] | cytosol | 4.2.1.59, 4.2.1.58, 4.2.1.60, 4.2.1.61 | - | -
enoyl-[acyl-carrier-protein] reductase (NADH) (n-C18:1) | H+ + NADH + trans-3-cis-11-vacceoyl-[acyl-carrier protein] ⇌ NAD + Octadecenoyl-ACP | cytosol | 1.3.1.9 | MGYG000317366_28_18469_19221 | -
enoyl-[acyl-carrier-protein] reductase (NADPH) (n-C18:1) | H+ + NADPH + trans-3-cis-11-vacceoyl-[acyl-carrier protein] ⇌ NADP + Octadecenoyl-ACP | cytosol | 1.3.1.39, 1.3.1.10 | MGYG000317366_28_18472_19221 | -
fatty-acyl-ACP hydrolase | H2O + Octadecanoyl-ACP → H+ + ACP + ocdca | cytosol | 3.1.2.14 | - | -

Genes: MGYG000317366_28_10583_11518, MGYG000317366_28_11744_12394, MGYG000317366_28_18469_19221, MGYG000317366_28_12685_13908, MGYG000317366_28_9512_10429, MGYG000317366_28_18472_19221, MGYG000317366_7_43191_45407

Subsystem: odd iso-branched-chain fatty acid biosynthesis